Microbial metabolism in diverse environments - Amaranthus tricolor (tampala) (part 2 of 2)
KEGG pathway atri01120
Organism: Amaranthus tricolor (tampala) (Eukaryotes > Plants > Eudicots > Amaranth family)
The steps and any description are KEGG's general ones. This genome's genes are matched to them by orthology.

Further reactions
  Hydroxymethylbilane <=> Uroporphyrinogen III. Hydroxymethylbilane <=> Uroporphyrinogen III + H2O (R03165, EC 4.2.1.75). Catalysed by uroporphyrinogen-III synthase: 130797240.
  Uroporphyrinogen III <=> Precorrin 2. 2 S-Adenosyl-L-methionine + Uroporphyrinogen III <=> 2 S-Adenosyl-L-homocysteine + Precorrin 2 (R03194, EC 2.1.1.107). Catalysed by uroporphyrin-III C-methyltransferase: 130810994.
  Isocitrate <=> Glyoxylate. Isocitrate <=> Succinate + Glyoxylate (R00479, EC 4.1.3.1). Catalysed by isocitrate/methylisocitrate lyase: 130815130.
  Isocitrate <=> 2-Oxoglutarate. Isocitrate + NAD+ <=> 2-Oxoglutarate + CO2 + NADH + H+ (R00709, EC 1.1.1.41). Catalysed by isocitrate dehydrogenase (NAD+): 130797715, 130805372, 130807833, 130810512, 130820692.
  3-Phospho-D-glycerate <=> 3-Phosphonooxypyruvate. 3-Phospho-D-glycerate + NAD+ <=> 3-Phosphonooxypyruvate + NADH + H+ (R01513, EC 1.1.1.95). Catalysed by D-3-phosphoglycerate dehydrogenase / 2-oxoglutarate reductase: 130824374, 130824949, 130824964, 130827235.
  D-Glyceraldehyde 3-phosphate <=> 3-Phospho-D-glycerate. D-Glyceraldehyde 3-phosphate + NADP+ + H2O <=> 3-Phospho-D-glycerate + NADPH + H+ (R01058, EC 1.2.1.9). Catalysed by glyceraldehyde-3-phosphate dehydrogenase (NADP+): 130804634.
  D-Fructose 6-phosphate <=> D-Fructose 1,6-bisphosphate. Diphosphate + D-Fructose 6-phosphate <=> Orthophosphate + D-Fructose 1,6-bisphosphate (R00764, EC 2.7.1.90). Catalysed by diphosphate-dependent phosphofructokinase: 130799017, 130823992.
  D-Ribose 5-phosphate <=> 5-Phospho-alpha-D-ribose 1-diphosphate. ATP + D-Ribose 5-phosphate <=> AMP + 5-Phospho-alpha-D-ribose 1-diphosphate (R01049, EC 2.7.6.1). Catalysed by ribose-phosphate pyrophosphokinase: 130800733, 130809733.
  L-Pipecolate <=> (S)-2,3,4,5-Tetrahydropyridine-2-carboxylate. L-Pipecolate + Oxygen <=> (S)-2,3,4,5-Tetrahydropyridine-2-carboxylate + Hydrogen peroxide (R02204, EC 1.5.3.7). Catalysed by sarcosine oxidase / L-pipecolate oxidase: 130825474.
  L-2-Aminoadipate 6-semialdehyde <=> L-2-Aminoadipate. L-2-Aminoadipate 6-semialdehyde + NAD+ + H2O <=> L-2-Aminoadipate + NADH + H+ (R03102, EC 1.2.1.31). Catalysed by aldehyde dehydrogenase family 7 member A1: 130813767.
  L-2-Aminoadipate 6-semialdehyde <=> L-2-Aminoadipate. L-2-Aminoadipate 6-semialdehyde + NADP+ + H2O <=> L-2-Aminoadipate + NADPH + H+ (R03103, EC 1.2.1.31). Catalysed by aldehyde dehydrogenase family 7 member A1: 130813767.
  L-Serine <=> O-Acetyl-L-serine. L-Serine + Acetyl-CoA <=> O-Acetyl-L-serine + CoA (R00586, EC 2.3.1.30). Catalysed by serine O-acetyltransferase: 130807971, 130817342, 130818139, 130818141.
  Hydrogen sulfide + O-Acetyl-L-serine <=> Acetate + L-Cysteine. O-Acetyl-L-serine + Hydrogen sulfide <=> L-Cysteine + Acetate (R00897, EC 2.5.1.47). Catalysed by cysteine synthase: 130797253, 130797254, 130797256, 130797257, 130817768, 130817802, 130818083, 130825772; L-3-cyanoalanine synthase/ cysteine synthase: 130811333.
  L-Serine <=> 5,10-Methylenetetrahydromethanopterin. L-Serine + 5,6,7,8-Tetrahydromethanopterin <=> 5,10-Methylenetetrahydromethanopterin + Glycine + H2O (R09099, EC 2.1.2.1). Catalysed by glycine hydroxymethyltransferase: 130804328, 130807399, 130808964, 130811561, 130814629, 130820661, 130821133, 130825852.
  2-Phospho-D-glycerate <=> 3-Phospho-D-glycerate (R01518, EC 5.4.2.11, 5.4.2.12). Catalysed by 2,3-bisphosphoglycerate-dependent phosphoglycerate mutase: 130811018; 2,3-bisphosphoglycerate-independent phosphoglycerate mutase: 130806504, 130809244; 2,3-bisphosphoglycerate-dependent phosphoglycerate mutase: 130808803, 130820382.
  alpha-D-Glucose 6-phosphate <=> beta-D-Fructose 6-phosphate (R02740, EC 5.3.1.9). Catalysed by glucose-6-phosphate isomerase: 130799827, 130809828.
  Homogentisate <=> 4-Maleylacetoacetate. Homogentisate + Oxygen <=> 4-Maleylacetoacetate (R02519, EC 1.13.11.5). Catalysed by homogentisate 1,2-dioxygenase: 130817609.
  4-Maleylacetoacetate <=> 4-Fumarylacetoacetate (R03181, EC 5.2.1.2). Catalysed by maleylacetoacetate isomerase: 130807861, 130809684, 130821816, 130821817.
  3-Fumarylpyruvate <=> Fumarate + Pyruvate. 3-Fumarylpyruvate + H2O <=> Fumarate + Pyruvate (R01085, EC 3.7.1.5). Catalysed by acylpyruvate hydrolase: 130813840, 130825931.
  Formate <=> CO2. Formate + NAD+ <=> H+ + CO2 + NADH (R00519, EC 1.17.1.9). Catalysed by formate dehydrogenase: 130810634.
  S-(Hydroxymethyl)glutathione <=> S-Formylglutathione. S-(Hydroxymethyl)glutathione + NAD+ <=> S-Formylglutathione + NADH + H+ (R06983, EC 1.1.1.284). Catalysed by S-(hydroxymethyl)glutathione dehydrogenase / alcohol dehydrogenase: 130797442, 130797443, 130813185, 130827720.
  S-Formylglutathione <=> Formate. S-Formylglutathione + H2O <=> Formate + Glutathione (R00527, EC 3.1.2.12). Catalysed by S-formylglutathione hydrolase: 130825336.
  D-Gluconic acid <=> 6-Phospho-D-gluconate. ATP + D-Gluconic acid <=> ADP + 6-Phospho-D-gluconate (R01737, EC 2.7.1.12). Catalysed by gluconokinase: 130823920.
  L-Aspartate 4-semialdehyde <=> (2S,4S)-4-Hydroxy-2,3,4,5-tetrahydrodipicolinate. L-Aspartate 4-semialdehyde + Pyruvate <=> (2S,4S)-4-Hydroxy-2,3,4,5-tetrahydrodipicolinate + H2O (R10147, EC 4.3.3.7). Catalysed by 4-hydroxy-tetrahydrodipicolinate synthase: 130806570, 130827335.
  Xanthine <=> Urate. Xanthine + NAD+ + H2O <=> Urate + NADH + H+ (R02103, EC 1.17.1.4). Catalysed by xanthine dehydrogenase/oxidase: 130828765, 130828882.
  Urate <=> 5-Hydroxyisourate. Urate + Oxygen + H2O <=> 5-Hydroxyisourate + Hydrogen peroxide (R02106, EC 1.7.3.3). Catalysed by urate oxidase: 130828809.
  (S)-Allantoin <=> Allantoate. (S)-Allantoin + H2O <=> Allantoate (R02425, EC 3.5.2.5). Catalysed by allantoinase: 130815901.
  Urea <=> HCO3- + Ammonia. Urea + 2 H2O <=> HCO3- + 2 Ammonia (R13420, EC 3.5.1.5). Catalysed by urease: 130808141.
  Ammonia <=> L-Glutamine. ATP + L-Glutamate + Ammonia <=> ADP + Orthophosphate + L-Glutamine (R00253, EC 6.3.1.2). Catalysed by glutamine synthetase: 130801806, 130805044, 130825243, 130825244.
  (S)-Ureidoglycolate <=> Ammonia + CO2. (S)-Ureidoglycolate + H2O <=> Glyoxylate + 2 Ammonia + CO2 (R00469, EC 3.5.1.116). Catalysed by ureidoglycolate amidohydrolase: 130825357.
  Allantoate <=> (S)-Ureidoglycine. Allantoate + H2O <=> (S)-Ureidoglycine + Ammonia + CO2 (R02423, EC 3.5.3.9). Catalysed by allantoate deiminase: 130827685.
  (S)-Ureidoglycine <=> (S)-Ureidoglycolate. (S)-Ureidoglycine + H2O <=> (S)-Ureidoglycolate + Ammonia (R05554, EC 3.5.3.26). Catalysed by (S)-ureidoglycine aminohydrolase: 130814028.
  1,3,7-Trimethyluric acid <=> 3,6,8-Trimethylallantoin. 1,3,7-Trimethyluric acid + Oxygen + 2 H2O <=> 3,6,8-Trimethylallantoin + CO2 + Hydrogen peroxide (R07981, EC 1.7.3.3). Catalysed by urate oxidase: 130828809.
  Acrylic acid <=> Acrylamide. Acrylic acid + Ammonia <=> Acrylamide + H2O (R05551, EC 3.5.1.4). Catalysed by amidase: 130797274, 130818919, 130828085.
  Sulfate <=> Adenylyl sulfate. ADP + Sulfate <=> Orthophosphate + Adenylyl sulfate (R00530, EC 2.7.7.5). Catalysed by sulfate adenylyltransferase (ADP) / adenylylsulfatase: 130804865.
  3'-Phosphoadenylyl sulfate <=> Adenylyl sulfate. 3'-Phosphoadenylyl sulfate + H2O <=> Adenylyl sulfate + Orthophosphate (R00508, EC 3.1.3.7). Catalysed by 3'(2'), 5'-bisphosphate nucleotidase: 130817778, 130823520, 130823548; 3'(2'), 5'-bisphosphate nucleotidase / inositol polyphosphate 1-phosphatase: 130805113.
  Sulfite <=> Sulfate. Sulfite + Oxygen + H2O <=> Sulfate + Hydrogen peroxide (R00533, EC 1.8.3.1). Catalysed by sulfite oxidase: 130824068.
  Sulfite <=> Adenylyl sulfate. AMP + Sulfite + Glutathione disulfide <=> Adenylyl sulfate + 2 Glutathione (R05717, EC 1.8.4.9). Catalysed by adenylyl-sulfate reductase (glutathione): 130815262, 130824094.
  O-Succinyl-L-homoserine + Hydrogen sulfide <=> L-Homocysteine + Succinate (R01288, EC 2.5.1.48). Catalysed by cystathionine gamma-synthase: 130801870.
  S-Sulfanylglutathione <=> Sulfite. S-Sulfanylglutathione + Oxygen + H2O <=> Glutathione + Sulfite (R08678, EC 1.13.11.18). Catalysed by sulfur dioxygenase: 130818225.
  Methanethiol <=> Hydrogen sulfide. Methanethiol + Oxygen + H2O <=> Hydrogen sulfide + Formaldehyde + Hydrogen peroxide (R01851, EC 1.8.3.4). Catalysed by methanethiol oxidase: 130826006.
  Thiosulfate <=> Sulfite. Thiosulfate + Cyanide ion <=> Sulfite + Thiocyanate (R01931, EC 2.8.1.1). Catalysed by thiosulfate/3-mercaptopyruvate sulfurtransferase: 130804122.
  D-Glucose 1-phosphate <=> UDP-glucose. UTP + D-Glucose 1-phosphate <=> Diphosphate + UDP-glucose (R00289, EC 2.7.7.64, 2.7.7.9). Catalysed by UTP--glucose-1-phosphate uridylyltransferase: 130817477; UDP-sugar pyrophosphorylase: 130818202.
  UDP-glucose <=> UDP-glucuronate. UDP-glucose + H2O + 2 NAD+ <=> UDP-glucuronate + 2 NADH + 2 H+ (R00286, EC 1.1.1.22). Catalysed by UDPglucose 6-dehydrogenase: 130800783, 130801739, 130801848, 130801849, 130809343, 130821036.
  O-Phospho-L-serine <=> L-Serine. O-Phospho-L-serine + H2O <=> L-Serine + Orthophosphate (R00582, EC 3.1.3.3). Catalysed by phosphoserine phosphatase: 130798380.
  Ethanol <=> Acetaldehyde. Ethanol + NADP+ <=> Acetaldehyde + NADPH + H+ (R00746, EC 1.1.1.2). Catalysed by alcohol dehydrogenase (NADP+): 130805263.
  Ethanol <=> Acetaldehyde. Ethanol + NAD+ <=> Acetaldehyde + NADH + H+ (R00754, EC 1.1.1.1). Catalysed by alcohol dehydrogenase: 130824381; S-(hydroxymethyl)glutathione dehydrogenase / alcohol dehydrogenase: 130797442, 130797443, 130813185, 130827720; alcohol dehydrogenase class-P: 130811509, 130813130.
  D-Fructose 1-phosphate <=> Glycerone phosphate. D-Fructose 1-phosphate <=> Glycerone phosphate + D-Glyceraldehyde (R02568, EC 4.1.2.13). Catalysed by fructose-bisphosphate aldolase, class I: 130806468, 130807340, 130812857, 130813248, 130824276, 130827193.
  alpha-D-Glucose <=> beta-D-Glucose (R01602, EC 5.1.3.3). Catalysed by aldose 1-epimerase: 130798521, 130801914.
  beta-D-Glucose <=> beta-D-Glucose 6-phosphate. ATP + beta-D-Glucose <=> ADP + beta-D-Glucose 6-phosphate (R01600, EC 2.7.1.1). Catalysed by hexokinase: 130796696, 130800134, 130800141, 130810308, 130815825.
  alpha-D-Glucose <=> alpha-D-Glucose 6-phosphate. ATP + alpha-D-Glucose <=> ADP + alpha-D-Glucose 6-phosphate (R01786, EC 2.7.1.1). Catalysed by hexokinase: 130796696, 130800134, 130800141, 130810308, 130815825.
  D-Glucose 1-phosphate <=> alpha-D-Glucose 6-phosphate (R00959, EC 5.4.2.2). Catalysed by phosphoglucomutase: 130807028, 130812755, 130827834.
  Benzoyl phosphate <=> Benzoate. Benzoyl phosphate + H2O <=> Benzoate + Orthophosphate (R01421, EC 3.6.1.7). Catalysed by acylphosphatase: 130813355.
  D-Glucuronate <=> D-Glucuronate 1-phosphate. ATP + D-Glucuronate <=> ADP + D-Glucuronate 1-phosphate (R01476, EC 2.7.1.43). Catalysed by glucuronokinase: 130808989.
  D-Glucuronate 1-phosphate <=> UDP-glucuronate. UTP + D-Glucuronate 1-phosphate <=> Diphosphate + UDP-glucuronate (R01381, EC 2.7.7.64). Catalysed by UDP-sugar pyrophosphorylase: 130818202.
  Pyridoxine <=> Pyridoxal. Pyridoxine + NADP+ <=> Pyridoxal + NADPH + H+ (R01708, EC 1.1.1.65). Catalysed by pyridoxine 4-dehydrogenase: 130802474.
  Pyridoxamine <=> Pyridoxal. Pyridoxamine + H2O + Oxygen <=> Pyridoxal + Ammonia + Hydrogen peroxide (R01710, EC 1.4.3.5). Catalysed by pyridoxamine 5'-phosphate oxidase: 130809643; pyridoxal 5'-phosphate synthase / NAD(P)H-hydrate epimerase: 130810523.
  Pyridoxine <=> Pyridoxal. Pyridoxine + Oxygen <=> Pyridoxal + Hydrogen peroxide (R01711, EC 1.4.3.5). Catalysed by pyridoxamine 5'-phosphate oxidase: 130809643; pyridoxal 5'-phosphate synthase / NAD(P)H-hydrate epimerase: 130810523.
  L-Homoserine <=> O-Phospho-L-homoserine. ATP + L-Homoserine <=> ADP + O-Phospho-L-homoserine (R01771, EC 2.7.1.39). Catalysed by homoserine kinase: 130805204.
  O-Phospho-L-homoserine <=> L-Threonine. O-Phospho-L-homoserine + H2O <=> L-Threonine + Orthophosphate (R01466, EC 4.2.3.1). Catalysed by threonine synthase: 130827550.
  L-Threonine <=> Glycine. L-Threonine <=> Glycine + Acetaldehyde (R00751, EC 4.1.2.48). Catalysed by threonine aldolase: 130818799, 130828278, 130828279.
  L-Homoserine <=> L-Aspartate 4-semialdehyde. L-Homoserine + NAD+ <=> L-Aspartate 4-semialdehyde + NADH + H+ (R01773, EC 1.1.1.3). Catalysed by bifunctional aspartokinase / homoserine dehydrogenase 1: 130805270.
  L-Homoserine <=> L-Aspartate 4-semialdehyde. L-Homoserine + NADP+ <=> L-Aspartate 4-semialdehyde + NADPH + H+ (R01775, EC 1.1.1.3). Catalysed by bifunctional aspartokinase / homoserine dehydrogenase 1: 130805270.
  Pectin <=> Pectate. Pectin + n H2O <=> n Methanol + Pectate (R02362, EC 3.1.1.11). Catalysed by pectinesterase: 130798686, 130798689, 130800277, 130800299, 130801888, 130802728, 130802729, 130802730, 130802731, 130806479, 130806880, 130806930, 130806936, 130809159, 130810465, 130810980, 130813814, 130813987, 130813988, 130815006, 130815840, 130817355, 130817668, 130817700, 130823689, 130823693, 130824627, 130824750, 130825726, 130825968, 130827165, 130828366, 130828773, 130828775.
  Pectate <=> Digalacturonate. Pectate + H2O <=> Digalacturonate + Pectate (R02360, EC 3.2.1.15). Catalysed by polygalacturonase: 130797053, 130797119, 130802045, 130802477, 130803903, 130806482, 130806616, 130810879, 130817920, 130821776, 130824770, 130825559, 130825918.
  Digalacturonate <=> D-Galacturonate. Digalacturonate + H2O <=> 2 D-Galacturonate (R07413, EC 3.2.1.67). Catalysed by galacturan 1,4-alpha-galacturonidase: 130798728, 130807417, 130810917, 130810918, 130813994, 130825839, 130827491, 130827492.
  Pectate <=> 4-(4-Deoxy-alpha-D-gluc-4-enuronosyl)-D-galacturonate. Pectate <=> 4-(4-Deoxy-alpha-D-gluc-4-enuronosyl)-D-galacturonate + Pectate (R02361, EC 4.2.2.2). Catalysed by pectate lyase: 130800364, 130801919, 130807681, 130808555, 130809383, 130812780, 130812866, 130813133, 130813138, 130813266, 130818226, 130820852, 130821390, 130821787, 130825634, 130825703, 130826668, 130826938, 130827438, 130827827.
  (S)-Lactate <=> Pyruvate. (S)-Lactate + NAD+ <=> Pyruvate + NADH + H+ (R00703, EC 1.1.1.27). Catalysed by L-lactate dehydrogenase: 130799838, 130804039.
  6-Hydroxyhexanoic acid <=> Adipate semialdehyde. 6-Hydroxyhexanoic acid + NADP+ <=> Adipate semialdehyde + NADPH + H+ (R05231, EC 1.1.1.2). Catalysed by alcohol dehydrogenase (NADP+): 130805263.
  LL-2,6-Diaminoheptanedioate <=> meso-2,6-Diaminoheptanedioate (R02735, EC 5.1.1.7). Catalysed by diaminopimelate epimerase: 130801326.
  meso-2,6-Diaminoheptanedioate <=> L-Lysine. meso-2,6-Diaminoheptanedioate <=> L-Lysine + CO2 (R00451, EC 4.1.1.20). Catalysed by diaminopimelate decarboxylase: 130806474, 130815611.
  3-Hydroxy-3-(4-methylpent-3-en-1-yl)glutaryl-CoA <=> 7-Methyl-3-oxo-6-octenoyl-CoA. 3-Hydroxy-3-(4-methylpent-3-en-1-yl)glutaryl-CoA <=> 7-Methyl-3-oxo-6-octenoyl-CoA + Acetate (R08090, EC 4.1.3.4). Catalysed by hydroxymethylglutaryl-CoA lyase: 130797080, 130826099.
  (2E)-5-Methylhexa-2,4-dienoyl-CoA <=> 3-Hydroxy-5-methylhex-4-enoyl-CoA. (2E)-5-Methylhexa-2,4-dienoyl-CoA + H2O <=> 3-Hydroxy-5-methylhex-4-enoyl-CoA (R08093, EC 4.2.1.17). Catalysed by enoyl-CoA hydratase: 130825223.
  O-Phospho-L-serine <=> 3-Phosphonooxypyruvate. O-Phospho-L-serine + 2-Oxoglutarate <=> 3-Phosphonooxypyruvate + L-Glutamate (R04173, EC 2.6.1.52). Catalysed by phosphoserine aminotransferase: 130824321.
  2,3,4,5-Tetrahydrodipicolinate <=> (2S,4S)-4-Hydroxy-2,3,4,5-tetrahydrodipicolinate. 2,3,4,5-Tetrahydrodipicolinate + NAD+ + H2O <=> (2S,4S)-4-Hydroxy-2,3,4,5-tetrahydrodipicolinate + NADH + H+ (R04198, EC 1.17.1.8). Catalysed by 4-hydroxy-tetrahydrodipicolinate reductase: 130818306.
  2,3,4,5-Tetrahydrodipicolinate <=> (2S,4S)-4-Hydroxy-2,3,4,5-tetrahydrodipicolinate. 2,3,4,5-Tetrahydrodipicolinate + NADP+ + H2O <=> (2S,4S)-4-Hydroxy-2,3,4,5-tetrahydrodipicolinate + NADPH + H+ (R04199, EC 1.17.1.8). Catalysed by 4-hydroxy-tetrahydrodipicolinate reductase: 130818306.
  Protoanemonin <=> cis-Acetylacrylate. Protoanemonin + H2O <=> cis-Acetylacrylate (R05510, EC 3.1.1.45). Catalysed by carboxymethylenebutenolidase: 130797370.
  cis-4-Carboxymethylenebut-2-en-4-olide <=> 2-Maleylacetate. cis-4-Carboxymethylenebut-2-en-4-olide + H2O <=> 2-Maleylacetate (R03893, EC 3.1.1.45). Catalysed by carboxymethylenebutenolidase: 130797370.
  Chloroacetaldehyde <=> Chloroacetic acid. Chloroacetaldehyde + NAD+ + H2O <=> Chloroacetic acid + NADH + H+ (R05286, EC 1.2.1.3). Catalysed by aldehyde dehydrogenase (NAD+): 130800133, 130807550, 130807561, 130810381, 130820295, 130828166, 130828910.
  trans-3-Chloro-2-propene-1-ol <=> trans-3-Chloroallyl aldehyde. trans-3-Chloro-2-propene-1-ol + NAD+ <=> trans-3-Chloroallyl aldehyde + NADH + H+ (R05233, EC 1.1.1.1). Catalysed by alcohol dehydrogenase: 130824381; S-(hydroxymethyl)glutathione dehydrogenase / alcohol dehydrogenase: 130797442, 130797443, 130813185, 130827720.
  trans-3-Chloroallyl aldehyde <=> trans-3-Chloroacrylic acid. trans-3-Chloroallyl aldehyde + H2O <=> trans-3-Chloroacrylic acid + 2 H+ (R05237, EC 1.2.1.3). Catalysed by aldehyde dehydrogenase (NAD+): 130800133, 130807550, 130807561, 130810381, 130820295, 130828166, 130828910.
  cis-3-Chloro-2-propene-1-ol <=> cis-3-Chloroallyl aldehyde. cis-3-Chloro-2-propene-1-ol + NAD+ <=> cis-3-Chloroallyl aldehyde + NADH + H+ (R05234, EC 1.1.1.1). Catalysed by alcohol dehydrogenase: 130824381; S-(hydroxymethyl)glutathione dehydrogenase / alcohol dehydrogenase: 130797442, 130797443, 130813185, 130827720.
  cis-3-Chloroallyl aldehyde <=> cis-3-Chloroacrylic acid. cis-3-Chloroallyl aldehyde + H2O <=> cis-3-Chloroacrylic acid + 2 H+ (R05238, EC 1.2.1.3). Catalysed by aldehyde dehydrogenase (NAD+): 130800133, 130807550, 130807561, 130810381, 130820295, 130828166, 130828910.
  cis-2-Chloro-4-carboxymethylenebut-2-en-1,4-olide <=> 2-Chloromaleylacetate. cis-2-Chloro-4-carboxymethylenebut-2-en-1,4-olide + H2O <=> 2-Chloromaleylacetate (R05511, EC 3.1.1.45). Catalysed by carboxymethylenebutenolidase: 130797370.
  trans-4-Carboxymethylenebut-2-en-4-olide <=> 2-Maleylacetate. trans-4-Carboxymethylenebut-2-en-4-olide + H2O <=> 2-Maleylacetate (R06838, EC 3.1.1.45). Catalysed by carboxymethylenebutenolidase: 130797370.
  2,5-Dichloro-carboxymethylenebut-2-en-4-olide <=> 2,5-Dichloro-4-oxohex-2-enedioate. 2,5-Dichloro-carboxymethylenebut-2-en-4-olide + H2O <=> 2,5-Dichloro-4-oxohex-2-enedioate (R06835, EC 3.1.1.45). Catalysed by carboxymethylenebutenolidase: 130797370.
  1-Hydroxymethylnaphthalene <=> 1-Naphthaldehyde. 1-Hydroxymethylnaphthalene + NAD+ <=> 1-Naphthaldehyde + NADH + H+ (R06917, EC 1.1.1.1). Catalysed by alcohol dehydrogenase: 130824381; S-(hydroxymethyl)glutathione dehydrogenase / alcohol dehydrogenase: 130797442, 130797443, 130813185, 130827720.
  (2-Naphthyl)methanol <=> 2-Naphthaldehyde. (2-Naphthyl)methanol + NAD+ <=> 2-Naphthaldehyde + NADH + H+ (R06927, EC 1.1.1.1). Catalysed by alcohol dehydrogenase: 130824381; S-(hydroxymethyl)glutathione dehydrogenase / alcohol dehydrogenase: 130797442, 130797443, 130813185, 130827720.
  2-Phenylacetamide <=> Phenylacetic acid. 2-Phenylacetamide + H2O <=> Phenylacetic acid + Ammonia (R02540, EC 3.5.1.4). Catalysed by amidase: 130797274, 130818919, 130828085.
  Benzamide <=> Benzoate. Benzamide + H2O <=> Benzoate + Ammonia (R05590, EC 3.5.1.4). Catalysed by amidase: 130797274, 130818919, 130828085.
  5-Fluoromuconolactone <=> 2-Maleylacetate. 5-Fluoromuconolactone + H2O <=> 2-Maleylacetate + Hydrofluoric acid (R08120, EC 3.1.1.45). Catalysed by carboxymethylenebutenolidase: 130797370.
  4-Fluoromuconolactone <=> 2-Maleylacetate. 4-Fluoromuconolactone + H2O <=> 2-Maleylacetate + Hydrofluoric acid (R08121, EC 3.1.1.45). Catalysed by carboxymethylenebutenolidase: 130797370.
  2,3,5-Trichlorodienelactone <=> 2,3,5-Trichloromaleylacetate. 2,3,5-Trichlorodienelactone + H2O <=> 2,3,5-Trichloromaleylacetate (R09136, EC 3.1.1.45). Catalysed by carboxymethylenebutenolidase: 130797370.
  3-Chloro-2-methyldienelactone <=> 3-Chloro-2-methylmaleylacetate. 3-Chloro-2-methyldienelactone + H2O <=> 3-Chloro-2-methylmaleylacetate (R09220, EC 3.1.1.45). Catalysed by carboxymethylenebutenolidase: 130797370.
  2-Chloro-5-methyl-cis-dienelactone <=> 2-Chloro-5-methylmaleylacetate. 2-Chloro-5-methyl-cis-dienelactone + H2O <=> 2-Chloro-5-methylmaleylacetate (R09222, EC 3.1.1.45). Catalysed by carboxymethylenebutenolidase: 130797370.
  (R)-Lactate <=> Methylglyoxal. (R)-Lactate <=> Methylglyoxal + H2O (R09796, EC 4.2.1.130). Catalysed by D-lactate dehydratase: 130817341.

Other genes on the map
  130802349: probable isoprenylcysteine alpha-carbonyl methylesterase ICMEL2 [K15889; EC 3.1.1.-]
  130807430: isoprenylcysteine alpha-carbonyl methylesterase ICME-like [K15889; EC 3.1.1.-]
  130821050: isoprenylcysteine alpha-carbonyl methylesterase ICME-like [K15889; EC 3.1.1.-]

Modules complete in this genome
  Pentose phosphate pathway (Pentose phosphate cycle) (M00004)
  Pentose phosphate pathway, oxidative phase, glucose-6P => ribulose-5P (M00006)
  Pentose phosphate pathway, non-oxidative phase, fructose-6P => ribose-5P (M00007)
  C4-dicarboxylic acid cycle, phosphoenolpyruvate carboxykinase type (M00170)
  C4-dicarboxylic acid cycle, NAD - malic enzyme type (M00171)
  C4-dicarboxylic acid cycle, NADP - malic enzyme type (M00172)
  Assimilatory nitrate reduction, nitrate => ammonia (M00531)
  CAM (Crassulacean acid metabolism), dark (M00168)
  Reductive pentose phosphate cycle (Calvin cycle) (M00165)
  CAM (Crassulacean acid metabolism), light (M00169)
